# D-Glutamine and D-Glutamate Metabolism (SMP0385453, PW393868)

Organism: Pseudobutyrivibrio ruminis AD2017
Category: Metabolite Pathway / Metabolic
Propagated by homology from SMP0000792

## Summary
L-Glutamine is transported into the cytoplasm through a glutamine ABC transporter. Once inside, L-glutamine is metabolized with glutaminase to produce an L-glutamic acid. This process can be reversed through a glutamine synthetase resulting in L-glutamine. L-glutamic acid can also be transported into the cytoplasm through various methods: a glutamate/aspartate:H+ symporter GltP, a glutamate:sodium symporter, or a glutamate/aspartate ABC transporter. L-Glutamic acid can proceed to L-glutamate metabolism or it can undergo a reversible reaction through a glutamate racemase resulting in D-glutamic acid. This compound can also be obtained from D-glutamine interacting with a glutaminase. D-Glutamic acid reacts with UDP-N-acetylmuramoyl-L-alanine through an ATP-driven UDP-N-acetylmuramoylalanine-D-glutamate ligase resulting in a UDP-N-acetylmuramoyl-L-alanyl-D-glutamate which is then integrated into peptidoglycan biosynthesis. UDP-N-acetylmuramoyl-L-alanine comes from the amino sugar and nucleotide sugar metabolism product, UDP-N-acetylmuraminate which reacts with L-alanine through an ATP-driven UDP-N-acetylmuramate-L-alanine ligase.